One subsystem of Stanieria-Cyanosphaera (paromita98/RECONSTRUCTION-OF-GENOME-SCALE-METABOLIC-MODEL), a genome-scale metabolic model of Stanieria cyanosphaera: 26 reactions and 9 genes.

reaction | equation | compartment | EC | gene rule | PMID
acetyl-CoA:oxaloacetate C-acetyltransferase (thioester-hydrolysing) | H2O + Acetyl-CoA + Oxaloacetate → H+ + CoA + Citrate | cytosol | 2.3.3.3, 2.3.3.16, 2.3.3.1, 4.1.3.7 | NC_019748_1_1416239_1415154 | -
citrate hydroxymutase | Citrate ⇌ Isocitrate | cytosol | 4.2.1.3, 4.2.1.4 | NC_019748_1_3231240_3233834 | -
Isocitrate:NADP+ oxidoreductase (decarboxylating) | NADP + Isocitrate → CO2 + 2-Oxoglutarate + NADPH | cytosol | 1.1.1.42 | NC_019748_1_4218202_4216796 | -
2-Oxoglutarate carboxy-lyase | H+ + 2-Oxoglutarate → CO2 + 4-Oxobutanoate | cytosol | 4.1.1.71 | NC_019748_1_2674771_2676471 | -
Succinate-semialdehyde:NADP+ oxidoreductase | H2O + NADP + 4-Oxobutanoate → 2 H+ + NADPH + Succinate | cytosol | 1.2.1.16 | NC_019748_1_2866411_2867820 or NC_019748_1_561529_562899 | -
fumarate reductase complex (i.e. FRD, involved in anaerobic respiration, repressed in aerobic respiration) | Succinate + Ubiquinone-8 → Fumarate + Ubiquinol-8 | cytosol | 1.3.5.1 | NC_019748_1_2134632_2136218 | -
(S)-malate hydro-lyase (fumarate-forming) | L-Malate ⇌ H2O + Fumarate | cytosol | 4.2.1.2 | NC_019748_1_273229_274602 | -
fumarate reductase | Fumarate + Menaquinol 8 → Succinate + Menaquinone 8 | cytosol | 1.3.5.1 | NC_019748_1_1570805_1570092 and NC_019748_1_2134632_2136218 | -
Succinic dehydrogenase | Succinate + Ubiquinone-6 → Fumarate + Ubiquinol-6 | cytosol | 1.3.5.1 | NC_019748_1_2134632_2136218 | -
fumarate reductase | Fumarate + 2-Demethylmenaquinol 8 → Succinate + 2-Demethylmenaquinone 8 | cytosol | 1.3.5.1 | NC_019748_1_1570805_1570092 and NC_019748_1_2134632_2136218 | -
succinate dehydrogenase (menaquinol 7:0 proton) | Fumarate [cytosol] + mql7 [extracellular space] ⇌ Succinate [cytosol] + Menaquinone 7 [extracellular space] | several | 1.3.5.1 | NC_019748_1_1570805_1570092 and NC_019748_1_2134632_2136218 | -
succinate dehydrogenase (methylmenaquinol 7: 0proton) | Fumarate [cytosol] + methymenaquinol 7 [extracellular space] → Succinate [cytosol] + methylmenaquinone 7 [extracellular space] | several | 1.3.5.1 | NC_019748_1_1570805_1570092 and NC_019748_1_2134632_2136218 | -
menaquinone biosynthesis protein-related | H+ + 2-Oxoglutarate + Isochorismate → CO2 + Pyruvate + SHCHC | cytosol | 4.1.1.71 | NC_019748_1_2674771_2676471 | -
Isocitrate:NADP+ oxidoreductase (decarboxylating) | NADP + Isocitrate ⇌ H+ + NADPH + Oxalosuccinate | cytosol | 1.1.1.42 | NC_019748_1_4218202_4216796 | -
oxalosuccinate carboxy-lyase (2-oxoglutarate-forming) | H+ + Oxalosuccinate → CO2 + 2-Oxoglutarate | cytosol | 1.1.1.42 | NC_019748_1_4218202_4216796 | -
Isocitrate:NADP+ oxidoreductase | NADP + D-threo-Isocitric acid ⇌ H+ + NADPH + Oxalosuccinate | cytosol | 1.1.1.42 | NC_019748_1_4218202_4216796 | -
Isocitrate:NADP+ oxidoreductase | NADP + D-erythro-Isocitric acid ⇌ H+ + NADPH + Oxalosuccinate | cytosol | 1.1.1.42 | NC_019748_1_4218202_4216796 | -
isocitrate hydro-lyase (cis-aconitate-forming) | Isocitrate ⇌ H2O + cis-Aconitate | cytosol | 4.2.1.3, 4.2.1.4 | NC_019748_1_3231240_3233834 | -
citrate hydro-lyase (cis-aconitate-forming) | Citrate ⇌ H2O + cis-Aconitate | cytosol | 4.2.1.3, 4.2.1.4 | NC_019748_1_3231240_3233834 | -
isocitrate hydro-lyase (cis-aconitate-forming) | D-threo-Isocitric acid ⇌ H2O + cis-Aconitate | cytosol | 4.2.1.3, 4.2.1.4 | NC_019748_1_3231240_3233834 | -
isocitrate hydro-lyase (cis-aconitate-forming) | D-erythro-Isocitric acid ⇌ H2O + cis-Aconitate | cytosol | 4.2.1.3, 4.2.1.4 | NC_019748_1_3231240_3233834 | -
citrate hydroxymutase | Citrate ⇌ D-threo-Isocitric acid | cytosol | 4.2.1.3, 4.2.1.4 | NC_019748_1_3231240_3233834 | -
Isocitrate:NADP+ oxidoreductase (decarboxylating) | NADP + D-threo-Isocitric acid → CO2 + 2-Oxoglutarate + NADPH | cytosol | 1.1.1.42 | NC_019748_1_4218202_4216796 | -
citrate hydroxymutase | Citrate ⇌ D-erythro-Isocitric acid | cytosol | 4.2.1.3, 4.2.1.4 | NC_019748_1_3231240_3233834 | -
Isocitrate:NADP+ oxidoreductase (decarboxylating) | NADP + D-erythro-Isocitric acid → CO2 + 2-Oxoglutarate + NADPH | cytosol | 1.1.1.42 | NC_019748_1_4218202_4216796 | -
alpha-ketoglutarate decarboxylase | CO2 + Succinatesemialdehyde-thiamindiphosphateanion → H+ + TPP + 2-Oxoglutarate | cytosol | 4.1.1.71 | NC_019748_1_2674771_2676471 | -

Subsystem: TCA cycle IV (2-oxoglutarate decarboxylase)